Adenosylcobalamin Salvage from Cobinamide (SMP0464697, PW483932)

Organism: Escherichia coli APEC O1
Category: Metabolite Pathway / Metabolic
Propagated by homology from SMP0001898

Description:
Cobinamide is incorporated from the extracellular space through a transport system into the cytosol. Once inside the cytosol, cobinamide interacts with ATP through a cobinamide adenosyl transferase resulting in the release of a triphosphate and an adenosylcobinamide. The latter compound is then phosphorylated through an ATP-dependent cobinamide kinase resulting in the release of ADP, a hydrogen ion and adenosyl-cobinamide phosphate. This last compound then interacts with GTP and a hydrogen ion through a cobinamide-P guanylyltransferase resulting in the release of a pyrophosphate and an adenosylcobinamide-GDP. A dimethylbenzimidazole interacts with a nicotinate D-ribonucleotide through a nicotinate-nucleotide dimethylbenzumidazole phosphoribosyltransferase resulting in the release of a nicotinate, a hydrogen ion and an alpha-ribazole 5' phosphate. The adenosylcobinamide-GDP and the alpha-ribazole 5' phosphate interact together through a cobalamin 5' phosphate synthase resulting in the release of a hydrogen ion, a GMP and Adenosylcobalamin 5'-phosphate. The latter compound then interacts with a water molecule through an adenosylcbalamin 5' phosphate phosphatase resulting in the release of a phosphate and a coenzyme B12. Likewise a cobalamin molecule can interact with ATP through a cobalamin adenosyltransferase resulting in the release of a triphosphate and a coenzyme B12

References:
PMID 7592411, PMID 9097040, PMID 9278503, PMID 8905232, PMID 16738553, PMID 2644187, PMID 9097039, PMID 3528129, PMID 18245285